CL_bin_11_pep (JianfengLiu1/Biohydrogen_GEMs_iMeta), a genome-scale metabolic model of an organism or community that the file does not name: subsystems with one or two reactions
The model file names no subsystems; reactions are grouped by the subsystem or pathway that their identifiers have in BiGG, VMH, KEGG or MetaCyc, so a group may be only a fragment of its pathway.

Urea cycle and metabolism of amino groups
1. 4-Aminobutyraldehyde:NAD+ oxidoreductase, EC 1.2.1.3
   4-Aminobutanal + H2O + NADP+ ⇌ 4-Aminobutanoate + 2 H+ + NADPH  (cytosol)

Transport, ABC system
1. D amino valeric acid transport via ABC system  periplasm
   5-Aminopentanoate [periplasm] + ATP [cytosol] + H2O [cytosol] → 5-Aminopentanoate [cytosol] + ADP [cytosol] + H+ [cytosol] + Phosphate [cytosol]
   Genes: CL_bin_11_GM001827 and CL_bin_11_GM001828

Pentose and glucuronate interconversions
1. Alpha-N-arabinofuranosidase
   Alpha-L-Arabinan (3 subunits) + 2 H2O → 3 L-Arabinose  (extracellular space)
   Genes: CL_bin_11_GM001923

Membrane Lipid Metabolism
1. Acetyl-CoA carboxylase, EC 6.4.1.2
   Acetyl-CoA + ATP + Bicarbonate → ADP + H+ + Malonyl CoA + Phosphate  (cytosol)
   Genes: CL_bin_11_GM000221 or (CL_bin_11_GM000221 and CL_bin_11_GM001133) or (CL_bin_11_GM000221 and CL_bin_11_GM001132 and CL_bin_11_GM001133)
2. Acyl-CoA dehydrogenase (butanoyl-CoA)
   Crotonoyl-CoA + FADH2 → Butanoyl-CoA + FAD  (cytosol)
   Genes: CL_bin_11_GM002372 or CL_bin_11_GM002373

Nucleotides
1. Adenylate kinase (d form)
   DAMP + DATP ⇌ 2 DADP  (cytosol)
   Genes: CL_bin_11_GM002480
2. Sulfate adenylyltransferase, EC 2.7.7.4
   ATP + H+ + Sulfate → Adenosine 5'-phosphosulfate + Diphosphate  (cytosol)
   Genes: CL_bin_11_GM001334

aminophosphonate metabolism
1. 2 aminoethylphosphonate pyruvate transaminase, EC 2.6.1.37
   2-Aminoethylphosphonate + Pyruvate → Phosphonoacetaldehyde + L-Alanine + H+  (cytosol)
2. Phosphonoacetaldehyde hydrolase, EC 3.11.1.1
   Phosphonoacetaldehyde + H2O → Acetaldehyde + Phosphate  (cytosol)
   Genes: CL_bin_11_GM001116

Purine metabolism (De novo)
1. Phosphoribosylaminoimidazole carboxylase  ATP dependent
   5-amino-1-(5-phospho-D-ribosyl)imidazole + ATP + CO2 + H2O → 5-amino-1-(5-phospho-D-ribosyl)imidazole-4-carboxylate + ADP + 2 H+ + Phosphate  (cytosol)
   Genes: CL_bin_11_GM001391

IMP Biosynthesis
1. Phosphoribosylaminoimidazole carboxylase, EC 4.1.1.21
   5-amino-1-(5-phospho-D-ribosyl)imidazole + CO2 ⇌ 5-amino-1-(5-phospho-D-ribosyl)imidazole-4-carboxylate + H+  (cytosol)
   Genes: CL_bin_11_GM001391

Glycerolipid metabolism
1. Alcohol dehydrogenase  glycerol  NADP, EC 1.1.1.2, 1.1.1.21, 1.1.1.372, 1.1.1.72
   D-Glyceraldehyde + H+ + NADPH ⇌ Glycerol + NADP+  (cytosol)
   Genes: CL_bin_11_GM000063 or CL_bin_11_GM002422

Phenylalanine, tyrosine and tryptophan biosynthesis
1. Anthranilate synthase 2, EC 4.1.3.27
   Chorismate + Ammonium → Anthranilate + H2O + H+ + Pyruvate  (cytosol)
   Genes: CL_bin_11_GM001049

beta-Alanine metabolism
1. B alanine pyruvate aminotransferase, EC 2.6.1.18
   Beta-Alanine + Pyruvate ⇌ L-Alanine + Malonate semialdehyde  (cytosol)

Cofactor and Prosthetic Group Biosynthesis, Pantothenate and CoA Biosynthesis
1. ATP:pantetheine-4'-phosphate adenylyltransferase, EC 2.7.7.3
   ATP + H+ + Pantetheine 4'-phosphate → Dephospho-CoA + Diphosphate  (cytosol)
   Genes: CL_bin_11_GM000702

Nicotinate and nicotinamide metabolism
1. L-aspartate oxidase, EC 1.4.1.21
   L-Aspartate + NAD+ → 2 H+ + Iminoaspartate + NADH  (cytosol)
   Genes: CL_bin_11_GM001766

Folate biosynthesis
1. Dihydroneopterin aldolase
   Dihydroneopterin → 2 Amino 4 hydroxy 6 hydroxymethyl 7 8 dihydropteridine + Glycolaldehyde  (cytosol)
2. Dihydropteroate synthase
   2 Amino 4 hydroxy 6 hydroxymethyl 7 8 dihydropteridine + 4-Aminobenzoate → Dihydropteroate + H2O  (cytosol)
   Genes: CL_bin_11_GM002215

Riboflavin metabolism
1. GTP cyclohydrolase II
   GTP + 3 H2O → 2 5 Diamino 6 hydroxy 4 5 phosphoribosylamino pyrimidine + Formate + 2 H+ + Diphosphate  (cytosol)
   Genes: CL_bin_11_GM002313
2. Diaminohydroxyphosphoribosylaminopyrimidine deaminase
   2 5 Diamino 6 hydroxy 4 5 phosphoribosylamino pyrimidine + H2O + H+ → 5-Amino-6-(5'-phosphoribosylamino)uracil + Ammonium  (cytosol)

Alternate Carbon and Nitrogen source, D Amino acids Metabolism
1. Cysteine racemase
   L-Cysteine ⇌ D-Cysteine  (cytosol)

Polyprenyl Metabolism
1. Decaprenyl synthase, EC 2.5.1.91
   Farnesyl diphosphate + 7 Isopentenyl diphosphate → All trans Decaprenyl diphosphate + 7 Diphosphate  (cytosol)
   Genes: CL_bin_11_GM002101
2. Undecaprenyl-diphosphate synthase
   All trans Decaprenyl diphosphate + Isopentenyl diphosphate + H+ → Diphosphate + Undecaprenyl diphosphate  (cytosol)
   Genes: CL_bin_11_GM002101

Energy Metabolism
1. Menaquinone:FAD oxidoreductase
   FADH2 + Menaquinone 8 → FAD + Menaquinol 8  (cytosol)
   Genes: CL_bin_11_GM002373 and CL_bin_11_GM002374

Iron uptake and metabolism
1. Ferripyoverdine complex formation  P putida KT2440 specific
   Iron (Fe3+) + Pyoverdine P putida specific ⇌ Ferrypyoverdine P putida KT2440 specific  (extracellular space)
   Genes: none (spontaneous)

One carbon pool by folate
1. FGFT_1
   N1-(5-Phospho-D-ribosyl)glycinamide + H2O + 5,10-Methenyltetrahydrofolate → N2-Formyl-N1-(5-phospho-D-ribosyl)glycinamide + 2 H+ + 5,6,7,8-Tetrahydrofolate  (cytosol)
   Genes: CL_bin_11_GM001394
2. Glycine cleavage complex, EC 2.1.2.10
   S Aminomethyldihydrolipoylprotein CH6NS2X + 5,6,7,8-Tetrahydrofolate → Dihydrolipolprotein H2S2X + 5,10-Methylenetetrahydrofolate + Ammonium  (cytosol)
   Genes: CL_bin_11_GM001844

Cholesterol metabolism
1. Farnesyltranstransferase, EC 2.5.1.29
   Farnesyl diphosphate + Isopentenyl diphosphate → Geranylgeranyl diphosphate + Diphosphate  (cytosol)
   Genes: CL_bin_11_GM000297

Glycine, serine and threonine metabolism
1. Glycine-cleavage complex, EC 1.4.4.2
   Glycine + H+ + Lipoylprotein S2X → S Aminomethyldihydrolipoylprotein CH6NS2X + CO2  (cytosol)
   Genes: CL_bin_11_GM001844 or (CL_bin_11_GM001843 and CL_bin_11_GM001844)
2. Serine racemase, EC 5.1.1.10, 5.1.1.18
   L-Serine ⇌ D-Serine  (cytosol)
   Genes: CL_bin_11_GM001838

Lysine degradation
1. GCDH
   Glutaryl-CoA mitochondria ⇌ Crotonoyl-CoA + CO2 + H+  (cytosol)

Glyoxylate Metabolism
1. Glycerate kinase, EC 2.7.1.31
   ATP + (R)-Glycerate → 3-Phospho-D-glycerate + ADP + H+  (cytosol)
   Genes: CL_bin_11_GM000854
2. Glycolate dehydrogenase (NAD), EC 1.1.1.26, 1.1.1.29, 1.1.1.79
   Glyoxylate + H+ + NADH → Glycolate + NAD+  (cytosol)
   Genes: CL_bin_11_GM000491

Glyoxylate and dicarboxylate metabolism
1. Glycolate oxidase, EC 1.1.3.15
   Glycolate + O2 → Glyoxylate + Hydrogen peroxide  (cytosol)
   Genes: CL_bin_11_GM000491
2. Serine-glyoxilate aminotransferase, EC 2.6.1.45
   Glyoxylate + L-Serine ⇌ Glycine + Hydroxypyruvate  (cytosol)
   Genes: CL_bin_11_GM001021

Glutathione metabolism
1. Glutathione peridoxase, EC 1.11.1.9
   2 Reduced glutathione + Hydrogen peroxide → Oxidized glutathione + 2 H2O  (cytosol)
   Genes: CL_bin_11_GM001399
2. Glutathione hydralase (periplasmic), EC 3.4.19.13
   Reduced glutathione + H2O → Cys Gly + L-Glutamate  (cytosol)

Hydrogen production
1. Bidirectional [NiFe] Hydrogenase, EC 1.12.1.3, 1.12.1.5
   H+ + NADPH → Hydrogen + NADP+  (cytosol)
   Genes: CL_bin_11_GM001074

Teichoic acid biosynthesis
1. Trans-hexaprenyltranstransferase, EC 2.5.1.-
   All trans Hexaprenyl diphosphate + Isopentenyl diphosphate → All-trans-Heptaprenyl diphosphate + Diphosphate  (cytosol)
   Genes: CL_bin_11_GM000642

Sulfite metabolism
1. 3-Mercaptopyruvate:Cyanide Sulfurtransferase
   Mercaptopyruvate + Sulfite → Pyruvate + Thiosulfate  (cytosol)

Transport of unknown mechanism
1. IBUTt
   Isobutyric acid [cytosol] → Isobutyric acid [extracellular space]
2. Thiamine transprot (passive - red blood cell)
   Thiamin [extracellular space] ⇌ Thiamin [cytosol]

Carbohydrates and related molecules
1. Inositol catabolic reactions  lumped
   2-Inosose + ATP → ADP + Dihydroxyacetone phosphate + 2 H+ + Malonate semialdehyde  (cytosol)
   Genes: CL_bin_11_GM000029
2. Alpha N arabinofuranosidase
   Alpha L Arabinan + 3 H2O → 3 L-Arabinose  (extracellular space)
   Genes: CL_bin_11_GM001791

Fatty acid elongation
1. B-ketoacyl synthetase (palmitate, n-C16:0), EC 2.3.1.41, 2.3.1.85
   Acetyl-CoA + 20 H+ + 7 Malonyl CoA + 14 NADPH → 7 CO2 + 8 CoA + 6 H2O + Hexadecanoate (n-C16:0) + 14 NADP+  (cytosol)
   Genes: CL_bin_11_GM002059 or (CL_bin_11_GM000591 and CL_bin_11_GM002059 and CL_bin_11_GM002063) or (CL_bin_11_GM000591 and CL_bin_11_GM001407 and CL_bin_11_GM002059 and CL_bin_11_GM002063)

Starch and sucrose metabolism
1. Alpha glucosidase, EC 3.2.1.20
   H2O + Maltose → 2 D-Glucose  (cytosol)

Cysteine and methionine metabolism
1. METRR
   L-Methionine ⇌ D-Methionine  (cytosol)

Oxidoreduction of electron transfer metabolites
1. NADH dehydrogenase (ubiquinone-8 & 3.5 protons), EC 1.6.5.3
   4.5 H+ [cytosol] + NADH [cytosol] + Ubiquinone-8 [cytosol] → 3.5 H+ [extracellular space] + NAD+ [cytosol] + Ubiquinol-8 [cytosol]
   Genes: CL_bin_11_GM002510 and CL_bin_11_GM002513 and CL_bin_11_GM002514

Other
1. Ammomnium proton dissociation
   H+ + Ammonia ⇌ Ammonium  (cytosol)
   Genes: none (spontaneous)

Biomass and maintenance functions
1. Nucleoside-triphosphatase (ATP), EC 3.6.1.15, 3.6.1.3, 3.6.1.5, 3.6.1.8, 3.6.3.1, 3.6.3.10, 3.6.3.11, 3.6.3.12, 3.6.3.14, 3.6.3.15, 3.6.3.16, 3.6.3.17, 3.6.3.18, 3.6.3.19, 3.6.3.2, 3.6.3.20, 3.6.3.21, 3.6.3.22, 3.6.3.23, 3.6.3.24, 3.6.3.25, 3.6.3.26, 3.6.3.27, 3.6.3.28, 3.6.3.29, 3.6.3.3, 3.6.3.30, 3.6.3.31, 3.6.3.32, 3.6.3.33, 3.6.3.34, 3.6.3.35, 3.6.3.36, 3.6.3.37, 3.6.3.38, 3.6.3.39, 3.6.3.4, 3.6.3.40, 3.6.3.41, 3.6.3.42, 3.6.3.43, 3.6.3.44, 3.6.3.46, 3.6.3.47, 3.6.3.48, 3.6.3.49, 3.6.3.5, 3.6.3.50, 3.6.3.51, 3.6.3.52, 3.6.3.53, 3.6.3.54, 3.6.3.6, 3.6.3.7, 3.6.3.8, 3.6.3.9, 3.6.4.1, 3.6.4.10, 3.6.4.11, 3.6.4.12, 3.6.4.13, 3.6.4.2, 3.6.4.3, 3.6.4.4, 3.6.4.5, 3.6.4.6, 3.6.4.7, 3.6.4.8, 3.6.4.9
   ATP + H2O → ADP + H+ + Phosphate  (cytosol)
   Genes: CL_bin_11_GM001665
2. ATP maintenance requirement, EC 3.6.1.15, 3.6.1.3, 3.6.1.5
   ATP + H2O → ADP + H+ + Phosphate  (cytosol)

Ubiquinone and other terpenoid-quinone biosynthesis
1. R05611
   All-trans-Heptaprenyl diphosphate + Isopentenyl diphosphate → All-trans-Octaprenyl diphosphate + Diphosphate  (cytosol)

TCA cycle
1. Pyruvate carboxylase, EC 6.4.1.1
   ATP + Bicarbonate + Pyruvate → ADP + H+ + Oxaloacetate + Phosphate  (cytosol)
   Genes: CL_bin_11_GM000221

Energy Production and Conversion
1. Phosphofructokinase (s7p)
   ATP + Sedoheptulose 7-phosphate → ADP + Sedoheptulose 1,7-bisphosphate + H+  (cytosol)
   Genes: CL_bin_11_GM000352

Vitamins and Cofactor Biosynthesis
1. Phosphopantothenate-cysteine ligase, EC 6.3.2.5
   D-4'-Phosphopantothenate + CTP + L-Cysteine → N-((R)-4-Phosphopantothenoyl)-L-cysteine + CDP + H+ + Phosphate  (cytosol)
   Genes: CL_bin_11_GM000836

CoA Biosynthesis
1. 4'-Phosphopantothenate:L-cysteine ligase, EC 6.3.2.5
   D-4'-Phosphopantothenate + ATP + L-Cysteine → N-((R)-4-Phosphopantothenoyl)-L-cysteine + AMP + H+ + Diphosphate  (cytosol)
   Genes: CL_bin_11_GM000836

Nucleotides and nucleic acids
1. Phosphoribosylformylglycinamidine synthase, EC 6.3.5.3
   ATP + N2-Formyl-N1-(5-phospho-D-ribosyl)glycinamide + L-Glutamine + H2O → ADP + 2-(Formamido)-N1-(5-phospho-D-ribosyl)acetamidine + L-Glutamate + 2 H+ + Phosphate  (cytosol)
   Genes: CL_bin_11_GM001337
2. Phosphoribosylaminoimidazole synthetase, EC 6.3.3.1
   ATP + 2-(Formamido)-N1-(5-phospho-D-ribosyl)acetamidine → ADP + 5-amino-1-(5-phospho-D-ribosyl)imidazole + H+ + Phosphate  (cytosol)
   Genes: CL_bin_11_GM001393

Raffinose Metabolism
1. Raffinose hydrolyzing enzyme, EC 3.2.1.26
   H2O + Raffinose → D-Fructose + Melibiose  (cytosol)
   Genes: CL_bin_11_GM000921

PEP-dependent transporter
1. D-sorbitol transport via PEP:Pyr PTS
   Phosphoenolpyruvate [cytosol] + D-Sorbitol [extracellular space] → Pyruvate [cytosol] + D-Sorbitol 6-phosphate [cytosol]

ROS Detoxification
1. Superoxide dismutase, EC 1.15.1.1
   2 H+ + 2 Superoxide anion → Hydrogen peroxide + O2  (cytosol)
   Genes: CL_bin_11_GM000576

Glycogen and sucrose metabolism
1. Sucrose phosphate synthase, EC 2.4.1.14
   D-Fructose 6-phosphate + UDPglucose → H+ + Sucrose 6-phosphate + UDP  (cytosol)

Alanine, aspartate and glutamate metabolism
1. Serine-pyruvate aminotransferase, EC 2.6.1.51
   Pyruvate + L-Serine → L-Alanine + Hydroxypyruvate  (cytosol)
   Genes: CL_bin_11_GM001021

Carbohydrate Metabolism
1. Tagatose-6-phosphate kinase
   ATP + D-Tagatose 6-phosphate → ADP + D-Tagatose 1,6-biphosphate + H+  (cytosol)
   Genes: CL_bin_11_GM001641

Thiamine metabolism
1. Thiamine diphosphokinase, EC 2.7.6.2
   ATP + Thiamin → AMP + H+ + Thiamine diphosphate  (cytosol)
   Genes: CL_bin_11_GM002500

Tryptophan metabolism
1. Tryptophan transaminase, EC 2.6.1.27
   2-Oxoglutarate + L-Tryptophan ⇌ L-Glutamate + Indolepyruvate  (cytosol)
   Genes: CL_bin_11_GM001880 or CL_bin_11_GM002153

Aminosugar metabolism
1. UDP-N-acetyl-D-glucosamine 2-epimerase (Hydrolysis), EC 3.2.1.183, 5.1.3.14, 5.1.3.7
   H2O + UDP-N-acetyl-D-glucosamine ⇌ N-Acetyl-D-mannosamine + H+ + UDP  (cytosol)
   Genes: CL_bin_11_GM001275 or CL_bin_11_GM002001

Amino sugar and nucleotide sugar metabolism
1. UAGHD
   H+ + NADH + UDP-N-acetyl-3-O-(1-carboxyvinyl)-D-glucosamine → NAD+ + UDP-N-acetylmuramate  (cytosol)
   Genes: CL_bin_11_GM000487

Channel-type facilitator
1. Cation Diffusion Facilitator (Cdf) Tcdb:2.A.4.2.3
   Zinc [extracellular space] → Zinc [cytosol]
   Genes: CL_bin_11_GM000988

Cofactor and Prosthetic Group Biosynthesis, Thiamine Metabolism
1. 4 hydroxy benzyl alcohol dehydrogenase
   4-Hydroxy-benzyl alcohol + NAD+ ⇌ 4-Hydroxybenzaldehyde + H+ + NADH  (cytosol)